L-leucine degradation III in Phenylobacterium zucineum
Subsystem of Phenylobacterium-zucineum (paromita98/RECONSTRUCTION-OF-GENOME-SCALE-METABOLIC-MODEL), a genome-scale metabolic model of Phenylobacterium zucineum. It holds 21 reactions and 2 genes.

reaction | equation | compartment | EC | gene rule | PMID
Ethanol:NAD+ oxidoreductase | NAD + Ethanol ⇌ H+ + NADH + Acetaldehyde | cytosol | 1.1.1.1 | - | -
Glycerol:NAD+ oxidoreductase | NAD + Glycerol ⇌ H+ + NADH + D-Glyceraldehyde | cytosol | 1.1.1.1 | - | -
L-Leucine:2-oxoglutarate aminotransferase | 2-Oxoglutarate + L-Leucine ⇌ L-Glutamate + 4MOP | cytosol | 2.6.1.42 | NC_011144_1_2259604_2258531 or NC_011144_1_2675833_2674814 | -
L-Valine:2-oxoglutarate aminotransferase | 2-Oxoglutarate + L-Valine ⇌ L-Glutamate + 3-Methyl-2-oxobutanoate | cytosol | 2.6.1.42 | NC_011144_1_2259604_2258531 or NC_011144_1_2675833_2674814 | -
L-Isoleucine:2-oxoglutarate aminotransferase | 2-Oxoglutarate + L-Isoleucine ⇌ L-Glutamate + 3MOP | cytosol | 2.6.1.42 | NC_011144_1_2259604_2258531 or NC_011144_1_2675833_2674814 | -
(3S)-3-Methyl-2-oxopentanoate carboxy-lyase | H+ + 3MOP → CO2 + 2-Methylbutanal | cytosol | 4.1.1.72 | - | -
Retinol:NAD+ oxidoreductase | NAD + Retinol ⇌ H+ + NADH + Retinal | cytosol | 1.1.1.1 | - | -
Propane-1,3-diol:NAD+ 1-oxidoreductase | H+ + NADH + Propanal ⇌ NAD + Optal | cytosol | 1.1.1.1 | - | -
Phenylethylalcohol:NAD+ oxidoreductase | NAD + 2-phenylethanol ⇌ H+ + NADH + alpha-Tolualdehyde | cytosol | 1.1.1.1 | - | -
4-Hydroxyphenylethanol:NAD+ oxidoreductase | NAD + Tyrosol ⇌ H+ + NADH + 4-Hydroxyphenylacetaldehyde | cytosol | 1.1.1.1 | - | -
rxn03282 | NAD + 5beta-Cholestane-3alpha,7alpha,26-triol ⇌ H+ + NADH + 3alpha,7alpha-Dihydroxy-5beta-cholestan-26-al | cytosol | 1.1.1.1 | - | -
3,4-Dihydroxyphenylethyleneglycol:NAD+ oxidoreductase | NAD + 3,4-Dihydroxyphenylethyleneglycol ⇌ H+ + NADH + 3,4-Dihydroxymandelaldehyde | cytosol | 1.1.1.1 | - | -
3-Methylbutanol:NAD(P) oxidoreductase | NAD + Isoamyl alcohol ⇌ H+ + NADH + 3-Methylbutanal | cytosol | 1.1.1.1 | - | -
1-hydroxymethylnaphthalene:NAD+ oxidoreductase | NAD + 1-Naphthalenemethanol ⇌ H+ + NADH + 1-Naphthaldehyde | cytosol | 1.1.1.1 | - | -
(2-naphthyl)methanol:NAD+ oxidoreductase | NAD + (2-Naphthyl)methanol ⇌ H+ + NADH + 2-Naphthaldehyde | cytosol | 1.1.1.1 | - | -
Trichloroethanol:NAD+ oxidoreductase | H+ + NADH + Chloral hydrate → H2O + NAD + Trichloroethanol | cytosol | 1.1.1.1 | - | -
alcophosphamide:NAD+ oxidoreductase | H+ + NADH + Aldophosphamide ⇌ NAD + Alcophosphamide | cytosol | 1.1.1.1 | - | -
2-phenyl-1,3-propanediol monocarbamate:NAD+ oxidoreductase | NAD + 2-Phenyl-1,3-propanediol monocarbamate ⇌ H+ + NADH + 3-Carbamoyl-2-phenylpropionaldehyde | cytosol | 1.1.1.1 | - | -
4-hydroxy-5-phenyltetrahydro-1,3-oxazin-2-one:NAD+ oxidoreductase | NAD + 4-Hydroxy-5-phenyltetrahydro-1,3-oxazin-2-one ⇌ H+ + NADH + 5-Phenyl-1,3-oxazinane-2,4-dione | cytosol | 1.1.1.1 | - | -
trans-3-Chloro-2-propene-1-ol:NAD+ oxidoreductase | NAD + trans-3-Chloro-2-propene-1-ol ⇌ H+ + NADH + 3-Chloroallyl aldehyde | cytosol | 1.1.1.1 | - | -
cis-3-Chloro-2-propene-1-ol:NAD+ oxidoreductase | NAD + cis-3-Chloro-2-propene-1-ol ⇌ H+ + NADH + cis-3-Chloroallyl aldehyde | cytosol | 1.1.1.1 | - | -

Genes: NC_011144_1_2259604_2258531, NC_011144_1_2675833_2674814